Path2Models BMID000000141631: alpha-Linolenic acid metabolism
Organism: Rhizobium etli (strain CFN 42 / ATCC 51251)
10 reactions and 16 genes.
The model assigns no subsystems; reactions are grouped by the KEGG pathway of their KEGG reaction, so a group may be only a fragment of its pathway. Arrows are two-way because the pipeline did not curate directions.

- CoA + OPC4-3-ketoacyl-CoA <=> acetyl-CoA(4-) + jasmonoyl-CoA in the intracellular. R07899 (EC 2.3.1.16), encoded by RHE_PE00203 or MetaCyc_GJJ0_4920_MONOMER. KEGG R07899.
- H2O + jasmonoyl-CoA <=> H(+) + CoA + (+)-7-iso-jasmonate in the intracellular. R07902 (EC 3.1.2.20, 3.2.1.-), encoded by MetaCyc_GJJ0_2559_MONOMER or MetaCyc_GJJ0_3241_MONOMER or MetaCyc_GJJ0_3955_MONOMER or MetaCyc_GJJ0_3993_MONOMER. KEGG R07902.
- CoA + OPC6-3-ketoacyl-CoA <=> acetyl-CoA(4-) + OPC4-CoA in the intracellular. R07895 (EC 2.3.1.16), encoded by RHE_PE00203 or MetaCyc_GJJ0_4920_MONOMER. KEGG R07895.
- CoA + OPC8-3-ketoacyl-CoA <=> acetyl-CoA(4-) + OPC6-CoA in the intracellular. R07891 (EC 2.3.1.16), encoded by RHE_PE00203 or MetaCyc_GJJ0_4920_MONOMER. KEGG R07891.
- H(+) + NADH(2-) + OPC4-3-ketoacyl-CoA <=> OPC4-3-hydroxyacyl-CoA + NAD(+) in the intracellular. R07898 (EC 1.1.1.211, 1.1.1.35), encoded by MetaCyc_GJJ0_5650_MONOMER or MetaCyc_GJJ0_5709_MONOMER. KEGG R07898.
- H2O + OPC4-trans-2-enoyl-CoA <=> OPC4-3-hydroxyacyl-CoA in the intracellular. R07897 (EC 4.2.1.17, 4.2.1.74), encoded by MetaCyc_GJJ0_3047_MONOMER or MetaCyc_GJJ0_3048_MONOMER or MetaCyc_GJJ0_4686_MONOMER or MetaCyc_GJJ0_358_MONOMER or MetaCyc_GJJ0_574_MONOMER or MetaCyc_GJJ0_915_MONOMER or MetaCyc_GJJ0_1582_MONOMER or MetaCyc_GJJ0_1732_MONOMER. KEGG R07897.
- H(+) + NADH(2-) + OPC6-3-ketoacyl-CoA <=> OPC6-3-hydroxyacyl-CoA + NAD(+) in the intracellular. R07894 (EC 1.1.1.211, 1.1.1.35), encoded by MetaCyc_GJJ0_5650_MONOMER or MetaCyc_GJJ0_5709_MONOMER. KEGG R07894.
- H2O + OPC6-trans-2-enoyl-CoA <=> OPC6-3-hydroxyacyl-CoA in the intracellular. R07893 (EC 4.2.1.17, 4.2.1.74), encoded by MetaCyc_GJJ0_3047_MONOMER or MetaCyc_GJJ0_3048_MONOMER or MetaCyc_GJJ0_4686_MONOMER or MetaCyc_GJJ0_358_MONOMER or MetaCyc_GJJ0_574_MONOMER or MetaCyc_GJJ0_915_MONOMER or MetaCyc_GJJ0_1582_MONOMER or MetaCyc_GJJ0_1732_MONOMER. KEGG R07893.
- H(+) + NADH(2-) + OPC8-3-ketoacyl-CoA <=> OPC8-3-hydroxyacyl-CoA + NAD(+) in the intracellular. R07890 (EC 1.1.1.211, 1.1.1.35), encoded by MetaCyc_GJJ0_5650_MONOMER or MetaCyc_GJJ0_5709_MONOMER. KEGG R07890.
- H2O + OPC8-trans-2-enoyl-CoA <=> OPC8-3-hydroxyacyl-CoA in the intracellular. R07889 (EC 4.2.1.17, 4.2.1.74), encoded by MetaCyc_GJJ0_3047_MONOMER or MetaCyc_GJJ0_3048_MONOMER or MetaCyc_GJJ0_4686_MONOMER or MetaCyc_GJJ0_358_MONOMER or MetaCyc_GJJ0_574_MONOMER or MetaCyc_GJJ0_915_MONOMER or MetaCyc_GJJ0_1582_MONOMER or MetaCyc_GJJ0_1732_MONOMER. KEGG R07889.

Genes: RHE_PE00203, MetaCyc_GJJ0_4920_MONOMER, MetaCyc_GJJ0_5650_MONOMER, MetaCyc_GJJ0_5709_MONOMER, MetaCyc_GJJ0_2559_MONOMER, MetaCyc_GJJ0_3241_MONOMER, MetaCyc_GJJ0_3955_MONOMER, MetaCyc_GJJ0_3993_MONOMER, MetaCyc_GJJ0_3047_MONOMER, MetaCyc_GJJ0_3048_MONOMER, MetaCyc_GJJ0_4686_MONOMER, MetaCyc_GJJ0_358_MONOMER, MetaCyc_GJJ0_574_MONOMER, MetaCyc_GJJ0_915_MONOMER, MetaCyc_GJJ0_1582_MONOMER, MetaCyc_GJJ0_1732_MONOMER